One subsystem of AGORA2 Helicobacter pylori NQ352, a genome-scale metabolic model of Helicobacter pylori NQ352, version 2.01: 31 reactions and 19 genes.
Reactions are grouped by the subsystem they have in other AGORA2 strains.

1. 3-deoxy-D-manno-octulosonic-acid 8-phosphate synthease, reversible, EC 2.5.1.55
   D-Arabinose 5-phosphate + H2O + Phosphoenolpyruvate ⇌ 3-Deoxy-D-manno-octulosonate 8-phosphate + phosphate  (cytoplasm)
   Genes: HPNQ352_RS02610

2. 3-deoxy-manno-octulosonate-8-phosphatase, EC 3.1.3.45
   H2O + 3-Deoxy-D-manno-octulosonate 8-phosphate → 3-Deoxy-D-manno-2-octulosonate + phosphate  (cytoplasm)
   Genes: HPNQ352_RS02725 or WP_000593732.1

3. 3-deoxy-manno-octulosonate cytidylyltransferase, EC 2.7.7.38
   CTP + 3-Deoxy-D-manno-2-octulosonate → CMP-3-deoxy-D-manno-octulosonate + Diphosphate  (cytoplasm)
   Genes: HPNQ352_RS04125 or WP_000656948.1 or HPNQ352_RS04200

4. 3-deoxy-D-manno-octulosonic acid transferase, EC 2.4.99.13
   CMP-3-deoxy-D-manno-octulosonate + KDO-lipid IV(A) ⇌ CMP + H+ + KDO(2)-lipid IV(A)  (cytoplasm)

5. Endotoxin Synthesis (lauroyl transferase), EC 2.3.1.-
   Dodecanoyl-ACP (n-C12:0ACP) + KDO(2)-lipid IV(A) → acyl carrier protein + KDO(2)-lipid IV(A) with laurate  (cytoplasm)
   Genes: HPNQ352_RS01055

6. Endotoxin Synthesis (myristoyl transferase), EC 2.3.1.-
   KDO(2)-lipid IV(A) with laurate + Myristoyl-ACP (n-C14:0ACP) → acyl carrier protein + KDO(2)-lipid (A)  (cytoplasm)

7. heptosyltransferase I (LPS core synthesis), EC 2.4.1.-
   ADP-L-glycero-D-manno-heptose + KDO(2)-lipid (A) → ADP + H+ + heptosyl-kdo2-lipidA  (cytoplasm)
   Genes: HPNQ352_RS01060 or WP_000684608.1

8. heptosyltransferase II (LPS core synthesis), EC 2.4.1.-
   ADP-L-glycero-D-manno-heptose + heptosyl-kdo2-lipidA → ADP + H+ + heptosyl-heptosyl-kdo2-lipidA  (cytoplasm)
   Genes: HPNQ352_RS08190

9. LPS heptose kinase I (LPS core synthesis), EC 2.7.1.166
   ATP + heptosyl-heptosyl-kdo2-lipidA → ADP + H+ + phospho-heptosyl-heptosyl-kdo2-lipidA  (cytoplasm)

10. heptosyltransferase III (LPS core synthesis), EC 2.4.1.-
   ADP-L-glycero-D-manno-heptose + phospho-heptosyl-heptosyl-kdo2-lipidA → ADP + H+ + heptosyl-phospho-heptosyl-heptosyl-kdo2-lipidA  (cytoplasm)

11. LPS heptose kinase II (LPS core synthesis), EC 2.7.1.167
   ATP + heptosyl-phospho-heptosyl-heptosyl-kdo2-lipidA → ADP + H+ + phospho-heptosyl-phospho-heptosyl-heptosyl-kdo2-lipidA  (cytoplasm)

12. 3-deoxy-D-manno-octulosonic acid transferase III (LPS core biosynthesis), EC 2.4.99.12
   CMP-3-deoxy-D-manno-octulosonate + phospho-heptosyl-phospho-heptosyl-heptosyl-kdo2-lipidA → CMP + H+ + kdo-phospho-heptosyl-phospho-heptosyl-heptosyl-kdo2-lipidA  (cytoplasm)

13. rhamnosyltransferase I (LPS core biosynthesis), EC 2.4.1.-
   dTDP-L-rhamnose + kdo-phospho-heptosyl-phospho-heptosyl-heptosyl-kdo2-lipidA → dTDP + H+ + inner core oligosaccharide lipid A (E coli)  (cytoplasm)

14. glucosyltransferase I (LPS core synthesis), EC 2.4.1.-
   inner core oligosaccharide lipid A (E coli) + UDPglucose → glucosyl-inner core oligosaccharide lipid A + H+ + UDP  (cytoplasm)

15. galactosyltransferase I (LPS core synthesis), EC 2.4.1.-
   glucosyl-inner core oligosaccharide lipid A + UDPglucose → galactosyl-glucosyl-inner core oligosaccharide lipid A + H+ + UDP  (cytoplasm)

16. glucosyltransferase II (LPS core synthesis), EC 2.4.1.-
   galactosyl-glucosyl-inner core oligosaccharide lipid A + UDPglucose → glucosyl-galactosyl-glucosyl-inner core oligosaccharide lipid A + H+ + UDP  (cytoplasm)

17. glucosyltransferase III (LPS core synthesis), EC 2.4.1.-
   glucosyl-galactosyl-glucosyl-inner core oligosaccharide lipid A + UDPglucose → glucosyl-glucosyl-galactosyl-glucosyl-inner core oligosaccharide lipid A + H+ + UDP  (cytoplasm)

18. heptosyltransferase IV (LPS core synthesis), EC 2.4.1.56
   ADP-L-glycero-D-manno-heptose + glucosyl-glucosyl-galactosyl-glucosyl-inner core oligosaccharide lipid A → ADP + core oligosaccharide lipid A + H+  (cytoplasm)

19. 3-deoxy-D-manno-octulosonic acid transferase, EC 2.4.99.12
   CMP-3-deoxy-D-manno-octulosonate + 2,3,23-Tetrakis(beta-hydroxymyristoyl)-D-glucosaminyl-1,6-beta-D-glucosamine 1,4-bisphosphate → CMP + H+ + KDO-lipid IV(A)  (cytoplasm)

20. 3-Deoxy-D-manno-octulosonate synthase, EC 4.1.2.23
   D-Arabinose + Pyruvate → 3-Deoxy-D-manno-2-octulosonate  (cytoplasm)

21. sedoheptulose 7-phosphate isomerase (reversible), EC 5.3.1.-
   Sedoheptulose 7-phosphate ⇌ D-Glycero-D-manno-heptose 7-phosphate  (cytoplasm)

22. D-glycero-D-manno-heptose 7-phosphate kinase, EC 2.7.1.167, 2.7.7.70
   ATP + D-Glycero-D-manno-heptose 7-phosphate → ADP + D-Glycero-D-manno-heptose 1,7-bisphosphate + H+  (cytoplasm)

23. D-glycero-D-manno-heptose 1,7-bisphosphate phosphatase, EC 3.1.3.82, 3.1.3.83
   D-Glycero-D-manno-heptose 1,7-bisphosphate + H2O → D-Glycero-D-manno-heptose 1-phosphate + phosphate  (cytoplasm)
   Genes: HPNQ352_RS06510

24. D-glycero-D-manno-hepose 1-phosphate adenyltransferase, EC 2.7.1.167, 2.7.7.70
   ATP + D-Glycero-D-manno-heptose 1-phosphate + H+ → ADP-D-glycero-D-manno-heptose + Diphosphate  (cytoplasm)

25. ADP-D-glycero-D-manno-heptose epimerase, EC 5.1.3.20
   ADP-D-glycero-D-manno-heptose → ADP-L-glycero-D-manno-heptose  (cytoplasm)
   Genes: HPNQ352_RS06505

26. dTDP-4-dehydrorhamnose reductase, reversible, EC 1.1.1.133
   dTDP-4-dehydro-6-deoxy-L-mannose(2-) + H+ + NADPH ⇌ dTDP-L-rhamnose + NADP+  (cytoplasm)

27. UDP-3-O-acetylglucosamine deacetylase, EC 3.5.1.108
   H2O + UDP-3-O-(3-hydroxytetradecanoyl)-N-acetylglucosamine → Acetate + UDP-3-O-(3-hydroxytetradecanoyl)-D-glucosamine  (cytoplasm)
   Genes: HPNQ352_RS07180 or WP_000815241.1

28. UDP-3-O-(3-hydroxymyristoyl)glucosamine acyltransferase, EC 2.3.1.191
   (R)-3-Hydroxytetradecanoyl-[acyl-carrier protein] + UDP-3-O-(3-hydroxytetradecanoyl)-D-glucosamine → acyl carrier protein + H+ + UDP-2,3-bis(3-hydroxytetradecanoyl)glucosamine  (cytoplasm)
   Genes: HPNQ352_RS04305

29. Lipid A disaccaride synthase, EC 2.4.1.182
   2,3-Bis(3-hydroxytetradecanoyl)-beta-D-glucosaminyl 1-phosphate + UDP-2,3-bis(3-hydroxytetradecanoyl)glucosamine → H+ + Lipid A Disaccharide + UDP  (cytoplasm)
   Genes: HPNQ352_RS06545 or WP_001142236.1

30. Tetraacyldisaccharide 4kinase, EC 2.7.1.130
   ATP + Lipid A Disaccharide → ADP + H+ + 2,3,23-Tetrakis(beta-hydroxymyristoyl)-D-glucosaminyl-1,6-beta-D-glucosamine 1,4-bisphosphate  (cytoplasm)
   Genes: WP_000833925.1 or HPNQ352_RS07510

31. UDP-sugar hydrolase, EC 3.6.1.45
   H2O + UDP-2,3-bis(3-hydroxytetradecanoyl)glucosamine → 2 H+ + 2,3-Bis(3-hydroxytetradecanoyl)-beta-D-glucosaminyl 1-phosphate + UMP  (cytoplasm)

Genes: HPNQ352_RS06505, HPNQ352_RS01055, HPNQ352_RS06510, HPNQ352_RS01060, WP_000684608.1, HPNQ352_RS08190, HPNQ352_RS04125, WP_000656948.1, HPNQ352_RS04200, HPNQ352_RS02725, WP_000593732.1, HPNQ352_RS02610, HPNQ352_RS06545, WP_001142236.1, WP_000833925.1, HPNQ352_RS07510, HPNQ352_RS04305, HPNQ352_RS07180, WP_000815241.1

Subsystem: Lipopolysaccharide biosynthesis